AGORA2 Helicobacter pylori Aklavik117: Methionine and cysteine metabolism
Organism: Helicobacter pylori Aklavik117
13 reactions and 11 genes.
Reactions are grouped by the subsystem they have in other AGORA2 strains.

1. 3-Mercaptopyruvate:Cyanide Sulfurtransferase (HMR_6515), EC 2.8.1.2
   3-mercaptopyruvate + Sulfite → Pyruvate + thiosulfate(2-)  (cytoplasm)
   Genes: HPAKL117_RS07490 or OW489_RS00610 [WP_001155622.1]

2. 3-Mercaptopyruvate Sulfurtransferase (MCPST), EC 2.8.1.2
   hydrogen cyanide + 3-mercaptopyruvate → H+ + Pyruvate + thiocyanate  (cytoplasm)
   Genes: HPAKL117_RS07490 or OW489_RS00610 [WP_001155622.1]

3. L-methionine-S-oxide reductase, reversible (METSOXR1r), EC 1.8.4.13, 1.8.4.14
   L-Methionine Sulfoxide + Reduced thioredoxin ⇌ H2O + L-methionine + Oxidized thioredoxin  (cytoplasm)
   Genes: HPAKL117_RS01135

4. Methionine Adenosyltransferase (METAT), EC 2.5.1.6
   ATP + H2O + L-methionine → S-Adenosyl-L-methionine + phosphate + Diphosphate  (cytoplasm)
   Genes: HPAKL117_RS00995

5. S-ribosylhomocysteine cleavage enzyme (RHCCE), EC 4.4.1.21
   S-Ribosyl-L-homocysteine → 4,5-dihydroxy-2,3-pentanedione + L-homocysteine  (cytoplasm)
   Genes: WP_015085357.1 or HPAKL117_RS00550

6. Cystathionine Beta-Synthase (CYSTS), EC 4.2.1.22
   L-homocysteine + L-serine → L-cystathionine + H2O  (cytoplasm)
   Genes: 1055531.3.110_8.peg

7. Cystathionine G-Lyase (CYSTGL), EC 4.4.1.1
   L-cystathionine + H2O → 2-Oxobutanoate + L-cysteine + Ammonium  (cytoplasm)
   Genes: HPAKL117_RS00555

8. O-succinylhomoserine lyase (elimination), reversible (SHSL4r), EC 4.2.99.9
   H2O + O-Succinyl-L-homoserine ⇌ 2-Oxobutanoate + H+ + Ammonium + Succinate  (cytoplasm)
   Genes: WP_015085358.1

9. O-succinylhomoserine lyase reversible (SHSL1r), EC 4.2.99.9
   L-cysteine + O-Succinyl-L-homoserine ⇌ L-cystathionine + H+ + Succinate  (cytoplasm)
   Genes: WP_015085358.1

10. Cysteine Desulfhydrase (CYSDS), EC 4.4.1.1
   L-cysteine + H2O → Hydrogen sulfide + Ammonium + Pyruvate  (cytoplasm)
   Genes: HPAKL117_RS00555

11. cysteine synthase (CYSS), EC 2.5.1.47
   O-Acetyl-L-serine + Hydrogen sulfide → Acetate + L-cysteine + H+  (cytoplasm)
   Genes: 1055531.3.110_8.peg

12. Serine acetyltransferase (EC 2.3.1.30) (SERATi)
   Acetyl-CoA + L-serine → O-Acetyl-L-serine + CoA  (cytoplasm)
   Genes: 1055531.3.1176_1.peg

13. L-Serine Ammonia-Lyase Ec:4.3.1.17 (r0060)
   L-serine → Ammonium + Pyruvate  (cytoplasm)
   Genes: HPAKL117_RS00670 and HPAKL117_RS00670